A KEGG organism pathway
Organism: Flavobacterium sp. WV_118_3 (Prokaryotes > Bacteria > Bacteroidota > Flavobacterium)
Genes are placed on KEGG's reference pathway by orthology. The organism may not use every step.
Only part of this genome's gene assignments is listed here.

Reaction sequence 1
Step 1: Glycine + Lipoylprotein <=> [Protein]-S8-aminomethyldihydrolipoyllysine + CO2 (R03425, EC 1.4.4.2). Catalysed by glycine cleavage system P protein (glycine dehydrogenase): gcvP (ABFU83_00805).
Step 2: [Protein]-S8-aminomethyldihydrolipoyllysine + Tetrahydrofolate <=> Dihydrolipoylprotein + 5,10-Methylenetetrahydrofolate + Ammonia (R04125, EC 2.1.2.10). Catalysed by glycine cleavage system T protein (aminomethyltransferase): gcvT (ABFU83_05415).
Step 3: Dihydrolipoylprotein => Lipoylprotein. Dihydrolipoylprotein + NAD+ <=> Lipoylprotein + NADH + H+ (R03815, EC 1.8.1.4). Catalysed by dihydrolipoyl dehydrogenase: lpdA (ABFU83_05745), lpdA (ABFU83_08360).
Step 4: From the substrate of step 2: Glycine + Tetrahydrofolate => Ammonia + 5,10-Methylenetetrahydrofolate. Glycine + Tetrahydrofolate + NAD+ <=> 5,10-Methylenetetrahydrofolate + Ammonia + CO2 + NADH + H+ (R01221, EC 1.4.1.27). Catalysed by glycine cleavage system P protein (glycine dehydrogenase): gcvP; dihydrolipoyl dehydrogenase: lpdA; glycine cleavage system T protein (aminomethyltransferase): gcvT; glycine cleavage system H protein: gcvH (ABFU83_17050).

Reaction sequence 2 (genes listed for only part of it)
Step 1: L-Aspartate => 4-Phospho-L-aspartate. ATP + L-Aspartate <=> ADP + 4-Phospho-L-aspartate (R00480, EC 2.7.2.4). Catalysed by bifunctional aspartokinase / homoserine dehydrogenase 1: thrA (ABFU83_00205), thrA (ABFU83_05430).
Step 2: 4-Phospho-L-aspartate => L-Aspartate 4-semialdehyde. Reaction R02291.
Step 3: L-Aspartate 4-semialdehyde <=> L-Homoserine. L-Homoserine + NAD+ <=> L-Aspartate 4-semialdehyde + NADH + H+ (R01773, EC 1.1.1.3). Catalysed by bifunctional aspartokinase / homoserine dehydrogenase 1: thrA. Alternatively: L-Homoserine + NADP+ <=> L-Aspartate 4-semialdehyde + NADPH + H+ (R01775, EC 1.1.1.3). Catalysed by bifunctional aspartokinase / homoserine dehydrogenase 1: thrA.
Step 4: L-Homoserine => O-Phospho-L-homoserine. Reaction R01771.
Step 5: O-Phospho-L-homoserine => L-Threonine. O-Phospho-L-homoserine + H2O <=> L-Threonine + Orthophosphate (R01466, EC 4.2.3.1). Catalysed by threonine synthase: thrC (ABFU83_05420).

Reaction sequence 3 (genes listed for only part of it)
Step 1: 3-Phospho-D-glycerate <=> 3-Phosphonooxypyruvate. 3-Phospho-D-glycerate + NAD+ <=> 3-Phosphonooxypyruvate + NADH + H+ (R01513, EC 1.1.1.95). Catalysed by D-3-phosphoglycerate dehydrogenase / 2-oxoglutarate reductase: ABFU83_15955.
Step 2: 3-Phosphonooxypyruvate <=> O-Phospho-L-serine. O-Phospho-L-serine + 2-Oxoglutarate <=> 3-Phosphonooxypyruvate + L-Glutamate (R04173, EC 2.6.1.52). Catalysed by phosphoserine aminotransferase: serC (ABFU83_10550).
Step 3: O-Phospho-L-serine => L-Serine. Reaction R00582.

Further reactions
Glycine <=> L-Serine. 5,10-Methylenetetrahydrofolate + Glycine + H2O <=> Tetrahydrofolate + L-Serine (R00945, EC 2.1.2.1). Catalysed by glycine hydroxymethyltransferase: glyA (ABFU83_08405).
L-Serine => Pyruvate. L-Serine <=> Pyruvate + Ammonia (R00220, EC 4.3.1.19). Catalysed by threonine dehydratase: ilvA (ABFU83_07890).
L-Threonine => 2-Oxobutanoate. L-Threonine <=> 2-Oxobutanoate + Ammonia (R00996, EC 4.3.1.19). Catalysed by threonine dehydratase: ilvA.
L-Serine => L-Tryptophan. L-Serine + Indoleglycerol phosphate <=> L-Tryptophan + D-Glyceraldehyde 3-phosphate + H2O (R02722, EC 4.2.1.20). Catalysed by tryptophan synthase alpha chain: trpA (ABFU83_04640).
2-Phospho-D-glycerate <=> 3-Phospho-D-glycerate (R01518, EC 5.4.2.12). Catalysed by 2,3-bisphosphoglycerate-independent phosphoglycerate mutase: gpmI (ABFU83_12630).

Name of this pathway: Glycine, serine and threonine metabolism - Flavobacterium sp. WV_118_3
KEGG pathway flr00260
Class: Metabolism > Amino acid metabolism

Modules complete in this genome
Glycine cleavage system (M00621)
